Arginine and proline metabolism in Roseobacter litoralis (strain ATCC 49566 / DSM 6996 / JCM 21268 / NBRC 15278 / OCh 149)
Subsystem of Path2Models BMID000000141120, a genome-scale metabolic model of Roseobacter litoralis (strain ATCC 49566 / DSM 6996 / JCM 21268 / NBRC 15278 / OCh 149). It holds 60 reactions and 115 genes.
The model assigns no subsystems; reactions are grouped by the KEGG pathway of their KEGG reaction, so a group may be only a fragment of its pathway. Arrows are two-way because the pipeline did not curate directions.

1. L-Glutamate:ammonia ligase (ADP-forming), EC 6.3.1.2
   H(+) + L-glutamine zwitterion + ADP + phosphate <-> NH4(+) + ATP + L-glutamate  (intracellular)
   Genes: RLO149_c005820 or RLO149_c009890 or RLO149_c009910 or RLO149_c013070 or RLO149_c019860 or RLO149_c032050 or RLO149_c018620 or MetaCyc_GJEH_1298_MONOMER or MetaCyc_GJEH_3189_MONOMER or MetaCyc_GJEH_582_MONOMER or MetaCyc_GJEH_1972_MONOMER

2. L-glutamate:NAD+ oxidoreductase (deaminating), EC 1.4.1.2, 1.4.1.3, 1.4.1.4
   H2O + NAD(+) + L-glutamate <-> H(+) + NADH(2-) + NH4(+) + 2-oxoglutarate  (intracellular)
   Genes: RLO149_c029320 or RLO149_c001150 or RLO149_c005390 or RLO149_c023350 or RLO149_c039490 or RLO149_c039520

3. L-Glutamate:NADP+ oxidoreductase (deaminating), EC 1.4.1.13, 1.4.1.2, 1.4.1.3, 1.4.1.4
   H2O + NADP(+) + L-glutamate <-> H(+) + NH4(+) + 2-oxoglutarate + NADPH  (intracellular)
   Genes: RLO149_c029320 or RLO149_c001150 or RLO149_c005390 or RLO149_c023350 or RLO149_c039490 or RLO149_c039520 or MetaCyc_GJEH_4469_MONOMER or MetaCyc_GJEH_2319_MONOMER or MetaCyc_GJEH_115_MONOMER or MetaCyc_GJEH_3922_MONOMER or MetaCyc_GJEH_3925_MONOMER or MetaCyc_GJEH_2916_MONOMER

4. N2-Acetyl-L-ornithine:2-oxoglutarate aminotransferase, EC 2.6.1.11
   2-oxoglutarate + N(2)-acetyl-L-ornithine zwitterion <-> 2-acetamido-5-oxopentanoate + L-glutamate  (intracellular)
   Genes: RLO149_c030360 or MetaCyc_GJEH_3020_MONOMER

5. N-acetyl-L-glutamate-5-semialdehyde:NADP+ 5-oxidoreductase (phosphrylating), EC 1.2.1.38
   H(+) + N-acetyl-L-gamma-glutamyl phosphate(3-) + NADPH <-> 2-acetamido-5-oxopentanoate + NADP(+) + phosphate  (intracellular)
   Genes: RLO149_c024470 or MetaCyc_GJEH_2431_MONOMER

6. (S)-1-pyrroline-5-carboxylate:NADP+ oxidoreductase, EC 1.5.1.12
   2 H2O + (S)-1-pyrroline-5-carboxylate + NADP(+) <-> H(+) + NADPH + L-glutamate  (intracellular)
   Genes: RLO149_c020490 or MetaCyc_GJEH_2034_MONOMER or MetaCyc_GJEH_2100_MONOMER

7. L-Glutamine amidohydrolase, EC 1.4.1.13, 1.4.7.1, 3.5.1.2, 3.5.1.38, 4.3.3.6, 6.3.5.4, 6.3.5.5
   H2O + L-glutamine zwitterion <-> NH4(+) + L-glutamate  (intracellular)
   Genes: RLO149_c018620 or RLO149_c005820 or RLO149_c009890 or RLO149_c009910 or RLO149_c013070 or RLO149_c019860 or RLO149_c032050 or MetaCyc_GJEH_4469_MONOMER or MetaCyc_GJEH_598_MONOMER or MetaCyc_GJEH_2319_MONOMER or MetaCyc_GJEH_1053_MONOMER or MetaCyc_GJEH_1850_MONOMER or MetaCyc_GJEH_2676_MONOMER or MetaCyc_GJEH_3922_MONOMER or MetaCyc_GJEH_3925_MONOMER

8. (S)-1-pyrroline-5-carboxylate:NAD+ oxidoreductase, EC 1.5.1.-, 1.5.1.12
   2 H2O + (S)-1-pyrroline-5-carboxylate + NAD(+) <-> H(+) + NADH(2-) + L-glutamate  (intracellular)
   Genes: RLO149_c020490

9. acetyl-CoA:L-glutamate N-acetyltransferase, EC 2.1.4.1, 2.3.1.1
   H(+) + CoA + N-acetyl-L-glutamate(2-) <-> acetyl-CoA(4-) + L-glutamate  (intracellular)
   Genes: RLO149_c042130 or MetaCyc_GJEH_4183_MONOMER

10. N2-Acetyl-L-ornithine:L-glutamate N-acetyltransferase, EC 2.3.1.35
   L-ornithinium(1+) + N-acetyl-L-glutamate(2-) <-> N(2)-acetyl-L-ornithine zwitterion + L-glutamate  (intracellular)
   Genes: RLO149_c042130 or RLO149_c003330 or RLO149_c025290 or MetaCyc_GJEH_4183_MONOMER

11. N2-Acetyl-L-ornithine amidohydrolase, EC 3.5.1.14, 3.5.1.16
   H2O + N(2)-acetyl-L-ornithine zwitterion <-> L-ornithinium(1+) + acetate  (intracellular)
   Genes: RLO149_c003330 or RLO149_c025290 or RLO149_c042130 or MetaCyc_GJEH_2513_MONOMER or MetaCyc_GJEH_333_MONOMER

12. L-Arginine amidinohydrolase, EC 3.5.3.1
   H2O + L-argininium(1+) <-> L-ornithinium(1+) + urea  (intracellular)
   Genes: RLO149_c033710 or MetaCyc_GJEH_1824_MONOMER or MetaCyc_GJEH_3351_MONOMER

13. L-ornithine ammonia-lyase (cyclizing; L-proline-forming), EC 4.3.1.12
   L-ornithinium(1+) <-> L-proline + NH4(+)  (intracellular)
   Genes: RLO149_c015470 or RLO149_c033720 or RLO149_c042620 or MetaCyc_GJEH_4232_MONOMER or MetaCyc_GJEH_3352_MONOMER

14. Urea amidohydrolase, EC 3.5.1.5
   2 H(+) + urea + H2O <-> CO(2) + 2 NH4(+)  (intracellular)
   Genes: RLO149_c006440 or RLO149_c006470 or RLO149_c006480 or RLO149_c028330 or RLO149_c028340 or MetaCyc_GJEH_644_MONOMER or MetaCyc_GJEH_647_MONOMER or MetaCyc_GJEH_648_MONOMER or MetaCyc_GJEH_2817_MONOMER or MetaCyc_GJEH_2818_MONOMER

15. N-Carbamoylsarcosine amidohydrolase, EC 3.5.1.59
   2 H(+) + N-carbamoylsarcosinate + H2O <-> CO(2) + NH4(+) + sarcosine  (intracellular)
   Genes: MetaCyc_GJEH_759_MONOMER

16. L-arginine carboxy-lyase (agmatine-forming), EC 4.1.1.19
   H(+) + L-argininium(1+) <-> CO(2) + agmatinium(2+)  (intracellular)

17. Agmatine amidinohydrolase, EC 3.5.3.11
   H2O + agmatinium(2+) <-> urea + putrescine  (intracellular)
   Genes: RLO149_c017320 or RLO149_c018360 or RLO149_c023600 or MetaCyc_GJEH_1720_MONOMER or MetaCyc_GJEH_2343_MONOMER or MetaCyc_GJEH_2344_MONOMER

18. putrescine:pyruvate aminotransferase, EC 2.6.1.-
   putrescine + pyruvate <-> L-alanine zwitterion + 4-ammoniobutanal  (intracellular)
   Genes: RLO149_c043780

19. L-arginine:pyruvate aminotransferase, EC 2.6.1.84
   pyruvate + L-argininium(1+) <-> 5-guanidino-2-oxopentanoate + L-alanine zwitterion  (intracellular)
   Genes: RLO149_c024100

20. N-Acetylputrescine acetylhydrolase, EC 3.5.1.62
   putrescine + acetate <-> N-acetylputrescinium + H2O  (intracellular)
   Genes: MetaCyc_GJEH_339_MONOMER

21. N-Acetylputrescine:oxygen oxidoreductase(deaminating)(flavin-containing), EC 1.4.3.4
   H(+) + NH4(+) + 4-acetamidobutanal + hydrogen peroxide <-> H(+) + N-acetylputrescinium + H2O + dioxygen  (intracellular)
   Genes: RLO149_c016630 or RLO149_c040730

22. R07415, EC 1.4.3.-
   gamma-L-glutamylputrescinium(1+) + H2O + dioxygen <-> gamma-glutamyl-gamma-aminobutyraldehyde + NH4(+) + hydrogen peroxide  (intracellular)
   Genes: RLO149_c009880 or MetaCyc_GJEH_983_MONOMER

23. R07418, EC 1.2.1.-
   2 H(+) + 4-(L-gamma-glutamylamino)butanoate + NADPH <-> gamma-glutamyl-gamma-aminobutyraldehyde + H2O + NADP(+)  (intracellular)
   Genes: MetaCyc_GJEH_1160_MONOMER

24. L-Proline:NADP+ 5-oxidoreductase, EC 1.5.1.2
   2 H(+) + (S)-1-pyrroline-5-carboxylate + NADPH <-> L-proline + NADP(+)  (intracellular)
   Genes: RLO149_c027000 or RLO149_c020490 or MetaCyc_GJEH_2684_MONOMER

25. trans-4-Hydroxy-L-proline:NADP+ 5-oxidoreductase, EC 1.5.1.12, 1.5.1.2
   H(+) + H(+) + NADPH + 1-pyrroline-3-hydroxy-5-carboxylate <-> NADP(+) + trans-4-hydroxy-L-proline zwitterion  (intracellular)
   Genes: RLO149_c027000

26. trans-4-Hydroxy-L-proline:NAD+ 5-oxidoreductase, EC 1.5.1.12, 1.5.1.2
   H(+) + H(+) + NADH(2-) + 1-pyrroline-3-hydroxy-5-carboxylate <-> NAD(+) + trans-4-hydroxy-L-proline zwitterion  (intracellular)
   Genes: RLO149_c027000

27. trans-4-Hydroxy-L-proline:(acceptor) oxidoreductase, EC 1.5.-.-, 1.5.1.12, 1.5.99.8
   H(+) + FADH2 + 1-pyrroline-3-hydroxy-5-carboxylate <-> trans-4-hydroxy-L-proline zwitterion + FAD  (intracellular)
   Genes: RLO149_c027000

28. L-Proline:NAD+ 5-oxidoreductase, EC 1.5.1.2, 1.5.99.8
   H(+) + H(+) + NADH(2-) + (S)-1-pyrroline-5-carboxylate <-> L-proline + NAD(+)  (intracellular)
   Genes: RLO149_c027000 or RLO149_c020490

29. L-1-Pyrroline-3-hydroxy-5-carboxylate:NAD+ oxidoreductase, EC 1.5.1.-, 1.5.1.12
   2 H2O + NAD(+) + 1-pyrroline-3-hydroxy-5-carboxylate <-> H(+) + NADH(2-) + 4-hydroxy-L-glutamate(1-)  (intracellular)
   Genes: RLO149_c020490 or MetaCyc_GJEH_2034_MONOMER or MetaCyc_GJEH_2100_MONOMER

30. L-1-Pyrroline-3-hydroxy-5-carboxylate:NADP+ oxidoreductase, EC 1.5.1.12
   2 H2O + NADP(+) + 1-pyrroline-3-hydroxy-5-carboxylate <-> H(+) + 4-hydroxy-L-glutamate(1-) + NADPH  (intracellular)
   Genes: RLO149_c020490

31. L-erythro-4-Hydroxyglutamate:NAD+ oxidoreductase, EC 1.5.1.12, 1.5.99.8
   H2O + L-4-hydroxyglutamate semialdehyde + NAD(+) <-> 2 H(+) + NADH(2-) + 4-hydroxy-L-glutamate(1-)  (intracellular)
   Genes: RLO149_c020490

32. L-erythro-4-hydroxyglutamate:2-oxoglutarate aminotransferase, EC 2.6.1.1, 2.6.1.23
   2-oxoglutarate + 4-hydroxy-L-glutamate(1-) <-> L-glutamate + D-4-hydroxy-2-oxoglutarate  (intracellular)
   Genes: RLO149_c005390 or RLO149_c002100

33. D-Aspartate:2-oxoglutarate aminotransferase, EC 2.6.1.21
   4-hydroxy-L-glutamate(1-) + oxaloacetate <-> D-4-hydroxy-2-oxoglutarate + D-aspartate(1-)  (intracellular)
   Genes: RLO149_c002100 or RLO149_c005390

34. D-4-Hydroxy-2-oxoglutarate glyoxylate-lyase, EC 4.1.1.3, 4.1.2.14, 4.1.3.16
   pyruvate + glyoxylate <-> D-4-hydroxy-2-oxoglutarate  (intracellular)
   Genes: RLO149_c015620

35. L-Glutamate 5-semialdehyde:NAD+ oxidoreductase, EC 1.5.1.12
   H2O + L-glutamic 5-semialdehyde zwitterion + NAD(+) <-> 2 H(+) + NADH(2-) + L-glutamate  (intracellular)
   Genes: RLO149_c020490

36. ATP:L-glutamate 5-phosphotransferase, EC 2.7.2.11
   ATP + L-glutamate <-> L-gamma-glutamyl phosphate(2-) + ADP  (intracellular)
   Genes: RLO149_c019030 or MetaCyc_GJEH_1890_MONOMER

37. L-glutamate-5-semialdehyde:NADP+ 5-oxidoreductase (phosphorylating), EC 1.2.1.41
   H(+) + L-gamma-glutamyl phosphate(2-) + NADPH <-> L-glutamic 5-semialdehyde zwitterion + NADP(+) + phosphate  (intracellular)
   Genes: RLO149_c019040 or MetaCyc_GJEH_1891_MONOMER

38. R03314
   H(+) + H2O + (S)-1-pyrroline-5-carboxylate <-> L-glutamic 5-semialdehyde zwitterion  (intracellular)

39. N2-(D-1,3-dicarboxypropyl)-L-arginine:NADP+ oxidoreductase (L-arginine-forming), EC 1.5.1.19
   H2O + D-nopalinate(1-) + NADP(+) <-> H(+) + 2-oxoglutarate + NADPH + L-argininium(1+)  (intracellular)
   Genes: MetaCyc_GJEH_4274_MONOMER

40. N2-succinyl-L-ornithine:2-oxoglutarate 5-aminotransferase, EC 2.6.1.81
   N(2)-succinyl-L-ornithinate(1-) + 2-oxoglutarate <-> N-succinyl-L-glutamic 5-semialdehyde(2-) + L-glutamate  (intracellular)
   Genes: MetaCyc_GJEH_3020_MONOMER

41. 4-(Glutamylamino)butanoate amidohydrolase, EC 3.5.1.94
   4-(L-gamma-glutamylamino)butanoate + H2O <-> 4-aminobutanoate + L-glutamate  (intracellular)
   Genes: MetaCyc_GJEH_2524_MONOMER

42. glutamate putrescine ligase, EC 6.3.1.11
   H(+) + gamma-L-glutamylputrescinium(1+) + ADP + phosphate <-> putrescine + ATP + L-glutamate  (intracellular)
   Genes: MetaCyc_GJEH_984_MONOMER or MetaCyc_GJEH_986_MONOMER

43. N-succinyl-L-glutamate amidohydrolase, EC 3.5.1.96
   succinate(2-) + L-glutamate <-> N-(3-carboxylatopropanoyl)-L-glutamate(3-) + H2O  (intracellular)
   Genes: MetaCyc_GJEH_2411_MONOMER or MetaCyc_GJEH_2656_MONOMER

44. N-succinyl-L-glutamate 5-semialdehyde:NAD+ oxidoreductase, EC 1.2.1.71
   2 H(+) + NADH(2-) + N-(3-carboxylatopropanoyl)-L-glutamate(3-) <-> N-succinyl-L-glutamic 5-semialdehyde(2-) + H2O + NAD(+)  (intracellular)
   Genes: MetaCyc_GJEH_138_MONOMER

45. N4-Acetylaminobutanal:NAD+ oxidoreductase, EC 1.2.1.3
   2 H(+) + NADH(2-) + 4-acetamidobutanoate <-> 4-acetamidobutanal + H2O + NAD(+)  (intracellular)
   Genes: MetaCyc_GJEH_1297_MONOMER or MetaCyc_GJEH_3853_MONOMER or MetaCyc_GJEH_3880_MONOMER

46. 2-(Nomega-L-arginino)succinate arginine-lyase (fumarate-forming), EC 4.3.2.1
   L-argininium(1+) + fumarate(2-) <-> (N(omega)-L-arginino)succinate(1-)  (intracellular)
   Genes: RLO149_c031140 or MetaCyc_GJEH_3098_MONOMER

47. L-Citrulline:L-aspartate ligase (AMP-forming), EC 6.3.4.5
   H(+) + diphosphate(3-) + AMP + (N(omega)-L-arginino)succinate(1-) <-> L-citrulline zwitterion + ATP + L-aspartate(1-)  (intracellular)
   Genes: RLO149_c041830 or MetaCyc_GJEH_4153_MONOMER

48. N-acetyl-L-citrulline amidohydrolase, EC 3.5.1.16, 3.5.1.-
   H2O + N-acetyl-L-citrullinate <-> L-citrulline zwitterion + acetate  (intracellular)
   Genes: RLO149_c003330 or RLO149_c025290 or MetaCyc_GJEH_2513_MONOMER or MetaCyc_GJEH_333_MONOMER

49. Carbamoyl-phosphate:L-ornithine carbamoyltransferase, EC 2.1.3.3
   H(+) + L-citrulline zwitterion + phosphate <-> L-ornithinium(1+) + carbamoyl phosphate(2-)  (intracellular)
   Genes: MetaCyc_GJEH_3019_MONOMER

50. ATP:carbamate phosphotransferase, EC 2.7.2.2
   2 H(+) + carbamoyl phosphate(2-) + ADP <-> CO(2) + NH4(+) + ATP  (intracellular)

51. N2-succinyl-L-arginine iminohydrolase (decarboxylating), EC 2.6.1.69, 3.5.3.23
   2 H(+) + N(2)-(3-carboxylatopropionyl)-L-arginine(1-) + 2 H2O <-> N(2)-succinyl-L-ornithinate(1-) + CO(2) + 2 NH4(+)  (intracellular)

52. urea-1-carboxylate amidohydrolase, EC 3.5.1.54
   3 H(+) + urea-1-carboxylate + H2O <-> 2 CO(2) + 2 NH4(+)  (intracellular)
   Genes: MetaCyc_GJEH_36_MONOMER or MetaCyc_GJEH_37_MONOMER or MetaCyc_GJEH_3988_MONOMER

53. 4-Guanidinobutanamide amidohydrolase, EC 3.5.1.4
   H2O + 4-guanidiniumylbutanamide(1+) <-> 4-guanidinobutanoic acid zwitterion + NH4(+)  (intracellular)
   Genes: RLO149_c028370 or MetaCyc_GJEH_1688_MONOMER or MetaCyc_GJEH_2812_MONOMER or MetaCyc_GJEH_2835_MONOMER or MetaCyc_GJEH_3898_MONOMER or MetaCyc_GJEH_3990_MONOMER or MetaCyc_GJEH_2821_MONOMER

54. Creatinine iminohydrolase, EC 3.5.4.1, 3.5.4.21
   H(+) + creatinine + H2O <-> NH4(+) + N-methylhydantoin  (intracellular)

55. N-Methylimidazolidine-2,4-dione amidohydrolase (ATP-hydrolysing), EC 3.5.2.14
   2 H(+) + N-carbamoylsarcosinate + ADP + phosphate <-> N-methylhydantoin + 2 H2O + ATP  (intracellular)
   Genes: RLO149_c007540 or RLO149_c007550 or MetaCyc_GJEH_755_MONOMER

56. L-proline:(acceptor) oxidoreductase, EC 1.5.99.8
   H(+) + AH2 + (S)-1-pyrroline-5-carboxylate <-> L-proline + an oxidized electron acceptor  (intracellular)
   Genes: RLO149_c020490 or RLO149_c027000 or MetaCyc_GJEH_2033_MONOMER

57. R00135, EC 3.4.11.5
   H2O + a peptide <-> L-proline + a peptide  (intracellular)
   Genes: RLO149_c042060

58. Creatine amidinohydrolase, EC 3.5.3.3
   H2O + creatine zwitterion <-> urea + sarcosine  (intracellular)
   Genes: RLO149_c001400 or MetaCyc_GJEH_140_MONOMER

59. ATP:N-acetyl-L-glutamate 5-phosphotransferase, EC 2.7.2.8
   ATP + N-acetyl-L-glutamate(2-) <-> N-acetyl-L-gamma-glutamyl phosphate(3-) + ADP  (intracellular)
   Genes: RLO149_c033300 or MetaCyc_GJEH_3310_MONOMER

60. Creatinine amidohydrolase, EC 3.5.2.10
   creatinine + H2O <-> creatine zwitterion  (intracellular)